Primary bile acid biosynthesis in Limosilactobacillus oris
Subsystem of Lactobacillus oris strain J-1 (Tjmoutinho/Lactobacillus), a genome-scale metabolic model of Limosilactobacillus oris. It holds 8 reactions and 7 genes.
The model file names no subsystems; reactions are grouped by the subsystem or pathway that their identifiers have in BiGG, VMH, KEGG or MetaCyc, so a group may be only a fragment of its pathway.

1. chenodeoxycholoyltaurine amidohydrolase (rxn02796_c), EC 3.5.1.24, 3.5.1.74
   H2O + Taurochenodeoxycholate ⇌ Taurine + Chenodiol  (cytosol)
   Genes: 1632_._6_._peg_._2343 or 1632_._6_._peg_._3046

2. Taurocholate amidohydrolase (rxn02015_c), EC 3.5.1.24
   H2O + Taurocholate ⇌ Taurine + Cholate  (cytosol)
   Genes: 1632_._6_._peg_._2343 or 1632_._6_._peg_._3046

3. Glycocholate amidohydrolase (rxn04068_c), EC 3.5.1.24
   H2O + Glycocholate ⇌ Glycine + Cholate  (cytosol)
   Genes: 1632_._6_._peg_._2343 or 1632_._6_._peg_._3046

4. Glycochenodeoxycholate amidohydrolase (rxn02795_c), EC 3.5.1.24
   H2O + Glycochenodeoxycholate ⇌ Glycine + Chenodiol  (cytosol)
   Genes: 1632_._6_._peg_._2343 or 1632_._6_._peg_._3046

5. 3alpha,7alpha,12alpha-trihydroxy-5beta-cholanoyl-CoA:propanoyl-CoA C-acyltransferase (rxn02639_c), EC 2.3.1.176
   Propionyl-CoA + Choloyl-CoA ⇌ CoA + 3alpha,7alpha,12alpha-Trihydroxy-5beta-24-oxocholestanoyl-CoA  (cytosol)
   Genes: 1632_._6_._peg_._1647 or 1632_._6_._peg_._3316 or 1632_._6_._peg_._844

6. 3alpha,7alpha,12alpha,24-tetrahydroxy-5beta-cholestanoyl-CoA:NAD+ oxidoreductase (rxn03289_c), EC 1.1.1.35
   NAD + 3alpha,7alpha,12alpha,24-Tetrahydroxy-5beta-cholestanoyl-CoA ⇌ NADH + H+ + 3alpha,7alpha,12alpha-Trihydroxy-5beta-24-oxocholestanoyl-CoA  (cytosol)
   Genes: 1632_._6_._peg_._2881 or 1632_._6_._peg_._50

7. 3alpha,7alpha,24-trihydroxy-5beta-cholestanoyl-CoA:NAD+ oxidoreductase (rxn03287_c), EC 1.1.1.35
   NAD + 3alpha,7alpha,24-Trihydroxy-5beta-cholestanoyl-CoA ⇌ NADH + H+ + 3alpha,7alpha-Dihydroxy-5beta-24-oxocholestanoyl-CoA  (cytosol)
   Genes: 1632_._6_._peg_._2881 or 1632_._6_._peg_._50

8. Propanoyl-CoA:acetyl-CoA C-acyltransferase (rxn14138_c), EC 2.3.1.176
   Propionyl-CoA + Chenodeoxycholoyl-CoA ⇌ CoA + 3alpha,7alpha-Dihydroxy-5beta-24-oxocholestanoyl-CoA  (cytosol)
   Genes: 1632_._6_._peg_._1647 or 1632_._6_._peg_._3316 or 1632_._6_._peg_._844